NceranaePA08_1199 (maureencarey/paradigm): Aromatic Compound degradation
Organism: an organism or community that the file does not name
3 reactions and 2 genes.
The model file names no subsystems; reactions are grouped by the subsystem or pathway that their identifiers have in BiGG, VMH, KEGG or MetaCyc, so a group may be only a fragment of its pathway.

1. Benzoate CoA ligase (BCOALIG), EC 6.2.1.25
   ATP + Benzoate + Coenzyme A + 4 H+ -> AMP + Benzoyl-CoA + Diphosphate  (cytosol)
   Genes: AAJ76_700015829-t41_1-p1

2. 4-hydroxybenzoate--coenzyme A ligase (BCOALIG2), EC 6.2.1.27
   4-Hydroxybenzoate + ATP + Coenzyme A -> 4 hydroxybenoyl CoA + AMP + Diphosphate  (cytosol)
   Genes: AAJ76_700015829-t41_1-p1

3. Oxopimelylcoa:glutarylcoa acyltransferase (OGCOAAT), EC 2.3.1.16
   3-Oxopimeloyl-CoA + Coenzyme A -> Acetyl-CoA + Glutaryl-CoA mitochondria + 5 H+  (cytosol)
   Genes: AAJ76_600069452-t41_1-p1